A KEGG organism pathway
Organism: Elizabethkingia anophelis FMS-007 (Prokaryotes > Bacteria > Bacteroidota > Elizabethkingia)
Derived from the reference map by orthology, which does not show that the pathway is active here.

## Reactions
  5-Oxopentanoate <=> Glutarate. 5-Oxopentanoate + NAD+ + H2O <=> Glutarate + NADH + H+ (R02401, EC 1.2.1.20). Catalysed by succinate-semialdehyde dehydrogenase / glutarate-semialdehyde dehydrogenase: M876_00615.
  Glutaryl-CoA => Crotonoyl-CoA. Glutaryl-CoA + Electron-transferring flavoprotein <=> Crotonoyl-CoA + Reduced electron-transferring flavoprotein + CO2 (R02488, EC 1.3.8.6). Catalysed by glutaryl-CoA dehydrogenase: M876_02865, M876_08540.
  (S)-3-Hydroxybutanoyl-CoA <=> Acetoacetyl-CoA. (S)-3-Hydroxybutanoyl-CoA + NAD+ <=> Acetoacetyl-CoA + NADH + H+ (R01975, EC 1.1.1.35). Catalysed by 3-hydroxyacyl-CoA dehydrogenase: M876_02675.
  Acetoacetyl-CoA => Acetyl-CoA. 2 Acetyl-CoA <=> CoA + Acetoacetyl-CoA (R00238, EC 2.3.1.9). Catalysed by acetyl-CoA C-acetyltransferase: M876_02800, M876_02815, M876_08365.
  L-2-Aminoadipate 6-semialdehyde <=> L-2-Aminoadipate (R13037). Catalysed by L-aminoadipate-semialdehyde dehydrogenase: M876_07535.
  [Dihydrolipoyllysine-residue succinyltransferase] S-glutaryldihydrolipoyllysine => Glutaryl-CoA. Glutaryl-CoA + Enzyme N6-(dihydrolipoyl)lysine <=> CoA + [Dihydrolipoyllysine-residue succinyltransferase] S-glutaryldihydrolipoyllysine (R02571, EC 2.3.1.61). Catalysed by 2-oxoglutarate dehydrogenase E2 component (dihydrolipoamide succinyltransferase): M876_06865, M876_09320.
  Enzyme N6-(dihydrolipoyl)lysine => Enzyme N6-(lipoyl)lysine. Enzyme N6-(dihydrolipoyl)lysine + NAD+ <=> Enzyme N6-(lipoyl)lysine + NADH + H+ (R07618, EC 1.8.1.4). Catalysed by dihydrolipoyl dehydrogenase: M876_02805, M876_09045, M876_09745.

This pathway is Lysine degradation - Elizabethkingia anophelis FMS-007.
KEGG pathway emn00310
Class: Metabolism > Amino acid metabolism
